Cardiolipin Biosynthesis CL(18:1(9Z)/18:2(9Z,12Z)/20:0/20:4(5Z,8Z,11Z,14Z)) (SMP0084894, PW085912)

Organism: Caenorhabditis elegans
Category: Metabolite Pathway / Metabolic

Description:
Cardiolipin (CL) is an important component of the inner mitochondrial membrane where it constitutes about 20% of the total lipid composition. It is essential for the optimal function of numerous enzymes that are involved in mitochondrial energy metabolism (Wikipedia). Cardiolipin biosynthesis occurs mainly in the mitochondria, but there also exists an alternative synthesis route for CDP-diacylglycerol that takes place in the endoplasmic reticulum. This second route may supplement this pathway. All membrane-localized enzymes are coloured dark green in the image. First, dihydroxyacetone phosphate (or glycerone phosphate) from glycolysis is used by the cytosolic enzyme glycerol-3-phosphate dehydrogenase [NAD(+)] to synthesize sn-glycerol 3-phosphate. Second, the mitochondrial outer membrane enzyme glycerol-3-phosphate acyltransferase esterifies an acyl-group to the sn-1 position of sn-glycerol 3-phosphate to form 1-acyl-sn-glycerol 3-phosphate (lysophosphatidic acid or LPA). Third, the enzyme 1-acyl-sn-glycerol-3-phosphate acyltransferase converts LPA into phosphatidic acid (PA or 1,2-diacyl-sn-glycerol 3-phosphate) by esterifying an acyl-group to the sn-2 position of the glycerol backbone. PA is then transferred to the inner mitochondrial membrane to continue cardiolipin synthesis. Fourth, magnesium-dependent phosphatidate cytidylyltransferase catalyzes the conversion of PA into CDP-diacylglycerol. Fifth, CDP-diacylglycerol--glycerol-3-phosphate 3-phosphatidyltransferase synthesizes phosphatidylglycerophosphate (PGP). Sixth, phosphatidylglycerophosphatase and protein-tyrosine phosphatase dephosphorylates PGP to form phosphatidylglycerol (PG). Last, cardiolipin synthase catalyzes the synthesis of cardiolipin by transferring a phosphatidyl group from a second CDP-diacylglycerol to PG.

Reactions:
1. NADH + Dihydroxyacetone phosphate + Hydrogen Ion => NAD + Glycerol 3-phosphate; catalyst: Glycerol-3-phosphate dehydrogenase [NAD(+)], cytoplasmic (gpdh-2)
2. Oleoyl-CoA + Glycerol 3-phosphate => Coenzyme A + LPA(18:1(9Z)/0:0); catalyst: Probable glycerol-3-phosphate acyltransferase, mitochondrial (acl-6)
3. Linoleoyl-CoA + LPA(18:1(9Z)/0:0) => Coenzyme A + PA(18:1(9Z)/18:2(9Z,12Z)); catalyst: Putative 1-acyl-sn-glycerol-3-phosphate acyltransferase acl-1 (acl-1)
4. Transport: PA(18:1(9Z)/18:2(9Z,12Z)) [Mitochondrial Outer Membrane] => PA(18:1(9Z)/18:2(9Z,12Z)) [Mitochondrial Inner Membrane]
5. Cytidine triphosphate + PA(18:1(9Z)/18:2(9Z,12Z)) => CDP-DG(18:1(9Z)/18:2(9Z,12Z)) + Pyrophosphate; catalyst: Phosphatidate cytidylyltransferase (cdgs-1); EC 2.7.7.41
6. CDP-DG(18:1(9Z)/18:2(9Z,12Z)) + Glycerol 3-phosphate => Cytidine monophosphate + PGP(18:1(9Z)/18:2(9Z,12Z)); catalyst: CDP-diacylglycerol--glycerol-3-phosphate 3-phosphatidyltransferase (pgs-1); EC 2.7.8.5
7. Water + PGP(18:1(9Z)/18:2(9Z,12Z)) => PG(18:1(9Z)/18:2(9Z,12Z)) + Phosphate; catalyst: Uncharacterized protein (F13D11.3)
8. PG(18:1(9Z)/18:2(9Z,12Z)) + CDP-DG(20:0/20:4(5Z,8Z,11Z,14Z)) => Cytidine monophosphate + CL(18:1(9Z)/18:2(9Z,12Z)/20:0/20:4(5Z,8Z,11Z,14Z)); catalyst: Probable cardiolipin synthase (CMP-forming) (crls-1)

Linked pathways:
Glycolysis via Dihydroxyacetone phosphate

Proteins:
Probable glycerol-3-phosphate dehydrogenase 2 (gpdh-2, P34517); Probable cardiolipin synthase (CMP-forming) (crls-1, O01916); Uncharacterized protein (F13D11.3, Q19388); CDP-diacylglycerol--glycerol-3-phosphate 3-phosphatidyltransferase (pgs-1, Q9BL79); Phosphatidate cytidylyltransferase (cdgs-1, P53439); Putative 1-acyl-sn-glycerol-3-phosphate acyltransferase acl-1 (acl-1, Q93841); Probable glycerol-3-phosphate acyltransferase, mitochondrial (acl-6, Q22949)

Metabolites:
CDP-DG(18:1(9Z)/18:2(9Z,12Z)); CDP-DG(20:0/20:4(5Z,8Z,11Z,14Z)); CL(18:1(9Z)/18:2(9Z,12Z)/20:0/20:4(5Z,8Z,11Z,14Z)); Coenzyme A; Cytidine monophosphate; Cytidine triphosphate; Dihydroxyacetone phosphate; Glycerol 3-phosphate; Hydrogen Ion; LPA(18:1(9Z)/0:0); Linoleoyl-CoA; NAD; NADH; Oleoyl-CoA; PA(18:1(9Z)/18:2(9Z,12Z)); PG(18:1(9Z)/18:2(9Z,12Z)); PGP(18:1(9Z)/18:2(9Z,12Z)); Phosphate; Pyrophosphate; Water

References:
PMID 22409430, PMID 28978773, PMID 26121959, PMID 7906398, PMID 9851916, PMID 24449268